fatty acid beta-oxidation V (unsaturated, odd number, di-isomerase-dependent) in Stanieria cyanosphaera
Subsystem of Stanieria-Cyanosphaera (paromita98/RECONSTRUCTION-OF-GENOME-SCALE-METABOLIC-MODEL), a genome-scale metabolic model of Stanieria cyanosphaera. It holds 5 reactions.

1. acyl-CoA oxidase (octadecanoyl-CoA), peroxisomal (rxn09475_c0), EC 1.3.3.6
   H+ + O2 + strcoa => H2O2 + (2E)-Octadecenoyl-CoA  (cytosol)

2. acyl-CoA oxidase (hexadecanoyl-CoA), peroxisomal (rxn09476_c0), EC 1.3.3.6
   O2 + Palmitoyl-CoA => H2O2 + (2E)-Hexadecenoyl-CoA  (cytosol)

3. acyl-CoA oxidase (rxn09477_c0), EC 1.3.3.6
   O2 + Myristoyl-CoA => H2O2 + (2E)-Tetradecenoyl-CoA  (cytosol)

4. acyl-CoA oxidase (dodecanoyl-CoA), peroxisomal (rxn09478_c0), EC 1.3.3.6
   O2 + Lauroyl-CoA => H2O2 + (2E)-Dodecenoyl-CoA  (cytosol)

5. acyl-CoA oxidase (decanoyl-CoA), peroxisomal (rxn09479_c0), EC 1.3.3.6
   O2 + Decanoyl-CoA => H2O2 + (2E)-Decenoyl-CoA  (cytosol)